bin6_SPAdes_re-assembly_contigs.fa_assembly.RAST.mdl (vicru93/Community-scale-metabolic-modelling-in-AD): Streptomycin biosynthesis
Organism: an organism or community that the file does not name
6 reactions and 18 genes.
The model file names no subsystems; reactions are grouped by the subsystem or pathway that their identifiers have in BiGG, VMH, KEGG or MetaCyc, so a group may be only a fragment of its pathway.

reaction | equation | compartment | EC | gene rule | PMID
myo-Inositol:NAD+ 2-oxidoreductase | NAD + L-Inositol <-> NADH + H+ + 2-Inosose | cytosol | 1.1.1.18 | bin6_SPAdes_re-assembly_contigs.fa_assembly.RAST.CDS.2644_mRNA and bin6_SPAdes_re-assembly_contigs.fa_assembly.RAST.CDS.2644 | -
dTTP:alpha-D-glucose-1-phosphate thymidylyltransferase | Glucose-1-phosphate + TTP -> PPi + dTDPglucose | cytosol | 2.7.7.24 | bin6_SPAdes_re-assembly_contigs.fa_assembly.RAST.CDS.1412 and bin6_SPAdes_re-assembly_contigs.fa_assembly.RAST.CDS.1412_mRNA | -
dTDPglucose 4,6-hydro-lyase | dTDPglucose -> H2O + dTDP-4-oxo-6-deoxy-D-glucose | cytosol | 4.2.1.46 | bin6_SPAdes_re-assembly_contigs.fa_assembly.RAST.CDS.653 and bin6_SPAdes_re-assembly_contigs.fa_assembly.RAST.CDS.653_mRNA and bin6_SPAdes_re-assembly_contigs.fa_assembly.RAST.CDS.1046_mRNA and bin6_SPAdes_re-assembly_contigs.fa_assembly.RAST.CDS.1046 | -
dTDP-4-dehydro-6-deoxy-D-glucose 3,5-epimerase | dTDP-4-oxo-6-deoxy-D-glucose <-> dTDP-4-oxo-L-rhamnose | cytosol | 5.1.3.13 | bin6_SPAdes_re-assembly_contigs.fa_assembly.RAST.CDS.1371_mRNA and bin6_SPAdes_re-assembly_contigs.fa_assembly.RAST.CDS.1411 and bin6_SPAdes_re-assembly_contigs.fa_assembly.RAST.CDS.1411_mRNA and bin6_SPAdes_re-assembly_contigs.fa_assembly.RAST.CDS.1371 | -
dTDP-6-deoxy-L-mannose:NADP+ 4-oxidoreductase | NADP + dTDP-rhamnose <-> NADPH + H+ + dTDP-4-oxo-L-rhamnose | cytosol | 1.1.1.133 | bin6_SPAdes_re-assembly_contigs.fa_assembly.RAST.CDS.652 and bin6_SPAdes_re-assembly_contigs.fa_assembly.RAST.CDS.1799_mRNA and bin6_SPAdes_re-assembly_contigs.fa_assembly.RAST.CDS.1799 and bin6_SPAdes_re-assembly_contigs.fa_assembly.RAST.CDS.652_mRNA | -
ATP:D-glucose 6-phosphotransferase | ATP + D-Glucose <-> ADP + H+ + D-glucose-6-phosphate | cytosol | 2.7.1.1, 2.7.1.2 | bin6_SPAdes_re-assembly_contigs.fa_assembly.RAST.CDS.1641_mRNA and bin6_SPAdes_re-assembly_contigs.fa_assembly.RAST.CDS.1641 | -

Genes: bin6_SPAdes_re-assembly_contigs.fa_assembly.RAST.CDS.1371_mRNA, bin6_SPAdes_re-assembly_contigs.fa_assembly.RAST.CDS.1411, bin6_SPAdes_re-assembly_contigs.fa_assembly.RAST.CDS.1411_mRNA, bin6_SPAdes_re-assembly_contigs.fa_assembly.RAST.CDS.1371, bin6_SPAdes_re-assembly_contigs.fa_assembly.RAST.CDS.653, bin6_SPAdes_re-assembly_contigs.fa_assembly.RAST.CDS.653_mRNA, bin6_SPAdes_re-assembly_contigs.fa_assembly.RAST.CDS.1046_mRNA, bin6_SPAdes_re-assembly_contigs.fa_assembly.RAST.CDS.1046, bin6_SPAdes_re-assembly_contigs.fa_assembly.RAST.CDS.2644_mRNA, bin6_SPAdes_re-assembly_contigs.fa_assembly.RAST.CDS.2644, bin6_SPAdes_re-assembly_contigs.fa_assembly.RAST.CDS.1412, bin6_SPAdes_re-assembly_contigs.fa_assembly.RAST.CDS.1412_mRNA, bin6_SPAdes_re-assembly_contigs.fa_assembly.RAST.CDS.1641_mRNA, bin6_SPAdes_re-assembly_contigs.fa_assembly.RAST.CDS.1641, bin6_SPAdes_re-assembly_contigs.fa_assembly.RAST.CDS.652, bin6_SPAdes_re-assembly_contigs.fa_assembly.RAST.CDS.1799_mRNA, bin6_SPAdes_re-assembly_contigs.fa_assembly.RAST.CDS.1799, bin6_SPAdes_re-assembly_contigs.fa_assembly.RAST.CDS.652_mRNA